Pathway: Caprolactam degradation - Aeromonas sp. CA23
KEGG pathway aero00930
Organism: Aeromonas sp. CA23 (Prokaryotes > Bacteria > other Gammaproteobacteria > Aeromonas)
The steps and any description are KEGG's general ones. This genome's genes are matched to them by orthology.
Only part of this genome's gene assignments is listed here.
Class: Metabolism > Xenobiotics biodegradation and metabolism

Reactions:
  5-Carboxy-2-pentenoyl-CoA => (3S)-3-Hydroxyadipyl-CoA. 5-Carboxy-2-pentenoyl-CoA + H2O <=> (3S)-3-Hydroxyadipyl-CoA (R06942, EC 4.2.1.17). Catalysed by 3-hydroxyacyl-CoA dehydrogenase / enoyl-CoA hydratase / 3-hydroxybutyryl-CoA epimerase: fadJ (CK910_17260); 3-hydroxyacyl-CoA dehydrogenase / enoyl-CoA hydratase / 3-hydroxybutyryl-CoA epimerase / enoyl-CoA isomerase: fadB (CK910_05240).
  (3S)-3-Hydroxyadipyl-CoA => 3-Oxoadipyl-CoA. (3S)-3-Hydroxyadipyl-CoA + NAD+ <=> 3-Oxoadipyl-CoA + NADH + H+ (R06941, EC 1.1.1.35). Catalysed by 3-hydroxyacyl-CoA dehydrogenase / enoyl-CoA hydratase / 3-hydroxybutyryl-CoA epimerase: fadJ; 3-hydroxyacyl-CoA dehydrogenase / enoyl-CoA hydratase / 3-hydroxybutyryl-CoA epimerase / enoyl-CoA isomerase: fadB.
